Methane metabolism in Lentilactobacillus curieae
Subsystem of Lactobacillus curieae CCTCC M 2011381 (Tjmoutinho/Lactobacillus), a genome-scale metabolic model of Lentilactobacillus curieae. It holds 3 reactions and 5 genes.
The model file names no subsystems; reactions are grouped by the subsystem or pathway that their identifiers have in BiGG, VMH, KEGG or MetaCyc, so a group may be only a fragment of its pathway.

1. D-arabino-hex-3-ulose-6-phosphate isomerase (rxn03644_c), EC 5.3.1.27
   D-arabino-6-Phospho-hex-3-ulose ⇌ D-fructose-6-phosphate  (cytosol)
   Genes: 1138822_._4_._peg_._643 or 1138822_._4_._peg_._438

2. ATP:D-fructose-6-phosphate 1-phosphotransferase (rxn00545_c), EC 2.7.1.11
   ATP + D-fructose-6-phosphate ⇌ ADP + H+ + D-fructose-1,6-bisphosphate  (cytosol)
   Genes: 1138822_._4_._peg_._1183 or 1138822_._4_._peg_._1708

3. D-Fructose-1,6-bisphosphate 1-phosphohydrolase (rxn00549_c), EC 3.1.3.11
   H2O + D-fructose-1,6-bisphosphate → Phosphate + D-fructose-6-phosphate  (cytosol)
   Genes: 1138822_._4_._peg_._1892

Genes: 1138822_._4_._peg_._1183, 1138822_._4_._peg_._1708, 1138822_._4_._peg_._1892, 1138822_._4_._peg_._643, 1138822_._4_._peg_._438